M_xanthus_model_V3_hdca_ttdca (BondonMickael/M_xanthus-E_coli-Predation): beta-Alanine metabolism
Organism: an organism or community that the file does not name
4 reactions and 10 genes.
The model file names no subsystems; reactions are grouped by the subsystem or pathway that their identifiers have in BiGG, VMH, KEGG or MetaCyc, so a group may be only a fragment of its pathway.

- CoA + 3-Oxopropanoate + NAD ⇌ Acetyl-CoA + CO2 + NADH in the cytosol. 3-Oxopropanoate:NAD+ oxidoreductase (decarboxylating, CoA-acetylating) [c] (EC 1.2.1.27, 1.2.1.18), encoded by MXAN_0121. Rhea 22995, 22993; KEGG R00705; MetaNetX MNXR101665.
- L-Aspartate + H+ ⇌ beta-Alanine + CO2 in the cytosol. L-aspartate 1-carboxy-lyase (beta-alanine-forming) [c] (EC 4.1.1.11, 4.1.1.15), encoded by MXAN_6830. Rhea 19500, 19498; KEGG R00489; MetaNetX MNXR96077.
- beta-Alanine + 2 H+ + NADH ⇌ 3-Aminopropanal + H2O + NAD in the cytosol. 3-aminopropanal:NAD+ oxidoreductase [c] (EC 1.2.1.19, 1.2.1.-, 1.2.1.3, 1.2.1.5), encoded by MXAN_0625 and MXAN_6986 and MXAN_2841 and MXAN_7391 and MXAN_5040 and MXAN_0626 and MXAN_2844. Rhea 30698; KEGG R00904; MetaNetX MNXR95748.
- beta-Alanine + ATP + Pantoate → AMP + H+ + PAN + PPi in the cytosol. (R)-Pantoate:beta-alanine ligase (AMP-forming) (EC 6.3.2.1), encoded by MXAN_2056. Rhea 10913, 10915; KEGG R02473; MetaNetX MNXR141944, MNXR139115.